One subsystem of AGORA2 Escherichia coli 2853500, a genome-scale metabolic model of Escherichia coli 2853500, version 2.01: 4 reactions and 3 genes.

1. Dimethylallyltranstransferase, EC 2.5.1.1
   Dimethylallyl diphosphate + Isopentenyl diphosphate -> Geranyl diphosphate + Diphosphate  (cytosol)
   Genes: EC2853500_RS05700 and unknown genes and EC2853500_RS20570

2. Geranyltranstransferase, EC 2.5.1.10
   Geranyl diphosphate + Isopentenyl diphosphate -> Farnesyl diphosphate + Diphosphate  (cytosol)
   Genes: unknown genes and EC2853500_RS05700 and EC2853500_RS20570) or EC2853500_RS20570

3. Farnesyltranstransferase, EC 2.5.1.29
   Farnesyl diphosphate + Isopentenyl diphosphate -> 2-trans,6-trans,10-trans-geranylgeranyl diphosphate(3-) + Diphosphate  (cytosol)
   Genes: EC2853500_RS05700

4. Farnesyltranstransferase (Trans, Trans, Cis-Geranylgeranyl Diphosphate-Generating), EC 2.5.1.-
   Farnesyl diphosphate + Isopentenyl diphosphate -> Diphosphate + trans,trans,cis-Geranylgeranyl diphosphate  (cytosol)
   Genes: EC2853500_RS21785

Subsystem: Cholesterol metabolism